Path2Models BMID000000141742: genome-scale metabolic model of Escherichia coli O157:H7 (strain EC4115 / EHEC)
Generated automatically from KEGG and MetaCyc with the SuBliMinaL Toolbox for the Path2Models project (PMID 24180668). The file also holds 2198 placeholder transport steps without genes, one for each metabolite, which are not listed.

The model has 2318 reactions, 4331 metabolites and 2175 genes. Metabolites by compartment: intracellular 2149, extracellular 2149, biomass 33.
The model assigns no subsystems; reactions are grouped by the KEGG pathway of their KEGG reaction, so a group may be only a fragment of its pathway. Arrows are two-way because the pipeline did not curate directions.

Subsystems (reactions, genes):
- Reactions with no subsystem: 934, 815
- Purine metabolism: 112, 165
- Pyrimidine metabolism: 94, 103
- Arginine and proline metabolism: 58, 97
- Glycolysis / Gluconeogenesis: 46, 100
- Amino sugar and nucleotide sugar metabolism: 46, 80
- Pyruvate metabolism: 45, 89
- Fatty acid biosynthesis: 44, 17
- Cysteine and methionine metabolism: 38, 50
- Glyoxylate and dicarboxylate metabolism: 37, 76
- Fructose and mannose metabolism: 35, 78
- Glycine, serine and threonine metabolism: 35, 65
- Fatty acid degradation: 35, 20
- Phenylalanine, tyrosine and tryptophan biosynthesis: 35, 43
- Starch and sucrose metabolism: 34, 46
- Galactose metabolism: 32, 44
- Alanine, aspartate and glutamate metabolism: 32, 66
- Glycerophospholipid metabolism: 32, 56
- Porphyrin and chlorophyll metabolism: 32, 44
- Pentose phosphate pathway: 31, 63
- Ubiquinone and other terpenoid-quinone biosynthesis: 30, 35
- Methane metabolism: 29, 85
- Folate biosynthesis: 29, 30
- Carbon fixation pathways in prokaryotes: 28, 75
- One carbon pool by folate: 26, 24
- Nicotinate and nicotinamide metabolism: 26, 34
- Citrate cycle (TCA cycle): 25, 51
- Butanoate metabolism: 25, 51
- Fatty acid elongation: 25, 13
- Pantothenate and CoA biosynthesis: 24, 49
- Valine, leucine and isoleucine biosynthesis: 24, 32
- Phenylalanine metabolism: 24, 43
- Aminoacyl-tRNA biosynthesis: 23, 51
- Pentose and glucuronate interconversions: 22, 34
- Glutathione metabolism: 22, 32
- Nitrogen metabolism: 22, 45
- Propanoate metabolism: 21, 38
- Lipopolysaccharide biosynthesis: 21, 29
- Carbon fixation in photosynthetic organisms: 20, 47
- Valine, leucine and isoleucine degradation: 19, 18
- Biotin metabolism: 19, 21
- Vitamin B6 metabolism: 18, 18
- Terpenoid backbone biosynthesis: 16, 23
- Sulfur metabolism: 16, 27
- Lysine biosynthesis: 16, 25
- Benzoate degradation: 14, 20
- Tyrosine metabolism: 14, 22
- Peptidoglycan biosynthesis: 14, 24
- Selenocompound metabolism: 14, 25
- Thiamine metabolism: 14, 16
- Riboflavin metabolism: 13, 19
- Ascorbate and aldarate metabolism: 12, 23
- Glycerolipid metabolism: 12, 22
- beta-Alanine metabolism: 11, 19
- C5-Branched dibasic acid metabolism: 11, 23
- Biosynthesis of unsaturated fatty acids: 10, 17
- Cyanoamino acid metabolism: 10, 14
- Histidine metabolism: 10, 16
- Chlorocyclohexane and chlorobenzene degradation: 10, 6
- Dioxin degradation: 9, 14
- alpha-Linolenic acid metabolism: 9, 8
- Taurine and hypotaurine metabolism: 8, 17
- Lysine degradation: 7, 10
- Tryptophan metabolism: 7, 9
- Aminobenzoate degradation: 7, 12
- D-Glutamine and D-glutamate metabolism: 7, 21
- Xylene degradation: 7, 12
- Streptomycin biosynthesis: 7, 8
- Inositol phosphate metabolism: 6, 6
- Phosphonate and phosphinate metabolism: 6, 9
- Naphthalene degradation: 6, 6
- Lipoic acid metabolism: 6, 3
- Steroid degradation: 6, 1
- Tropane, piperidine and pyridine alkaloid biosynthesis: 5, 9
- Phenylpropanoid biosynthesis: 5, 3
- Geraniol degradation: 4, 4
- Polyketide sugar unit biosynthesis: 4, 5
- Ether lipid metabolism: 4, 1
- Arachidonic acid metabolism: 4, 4
- Sphingolipid metabolism: 4, 3
- Toluene degradation: 4, 5
- Chloroalkane and chloroalkene degradation: 4, 6
- Nitrotoluene degradation: 4, 7
- Biosynthesis of siderophore group nonribosomal peptides: 3, 10
- Glucosinolate biosynthesis: 3, 4
- Isoquinoline alkaloid biosynthesis: 3, 4
- Butirosin and neomycin biosynthesis: 3, 6
- Polycyclic aromatic hydrocarbon degradation: 3, 2
- Retinol metabolism: 3, 3
- Styrene degradation: 3, 2
- Atrazine degradation: 2, 8
- Novobiocin biosynthesis: 2, 5
- Fluorobenzoate degradation: 2, 2
- D-Alanine metabolism: 2, 8
- Ethylbenzene degradation: 2, 4
- Limonene and pinene degradation: 2, 2
- Caprolactam degradation: 2, 4
- Synthesis and degradation of ketone bodies: 1, 1
- Benzoxazinoid biosynthesis: 1, 3
- Biosynthesis of vancomycin group antibiotics: 1, 2
- Tetracycline biosynthesis: 1, 4
- Aflatoxin biosynthesis: 1, 4
- Biosynthesis of type II polyketide products: 1, 2
- Linoleic acid metabolism: 1, 1
- Zeatin biosynthesis: 1, 1
- Penicillin and cephalosporin biosynthesis: 1, 1
- Biosynthesis of ansamycins: 1, 2
- Bisphenol degradation: 1, 1
- Primary bile acid biosynthesis: 1, 0

Biomass reaction BIOMASS_REACTION: glycine + L-tyrosine zwitterion + L-aspartate(1-) + L-lysinium(1+) + L-threonine zwitterion + L-isoleucine zwitterion + L-leucine zwitterion + L-valine zwitterion + L-argininium(1+) + L-asparagine zwitterion + glutamate(1-) + L-glutamine zwitterion + L-proline + L-histidine zwitterion + L-alanine zwitterion + L-serine + L-cysteine zwitterion + L-methionine zwitterion + L-phenylalanine + L-tryptophan zwitterion + AMP + GMP(3-) + CMP + UMP(2-) + dAMP + dGMP(2-) + dCMP(2-) + dTMP + glycogen + ATP => ADP + phosphate + biomass